Glucocorticoid biosynthesis in Homo sapiens
Subsystem of blankName (saracardoso/Metabolic_Models), a genome-scale metabolic model of Homo sapiens. It holds 11 reactions and 8 genes.

1. MAR01979, EC 1.1.1.145
   NAD+ + pregnenolone → H+ + NADH + pregn-5-ene-3,20-dione  (cytosol)
   Genes: HSD3B1 or HSD3B2
   Evidence: PMID 2243100, 2770297, 1944309, 12832414 Closed in the default model.

2. MAR01980, EC 5.3.3.1
   pregn-5-ene-3,20-dione → progesterone  (cytosol)
   Genes: HSD3B1 or HSD3B2
   Evidence: PMID 2243100, 2770297, 1944309, 12832414 Closed in the default model.

3. MAR01981, EC 1.14.99.9
   H+ + NADPH + O2 + progesterone → 17alpha-hydroxyprogesterone + H2O + NADP+  (cytosol)
   Genes: CYP17A1
   Evidence: PMID 10406467 Closed in the default model.

4. MAR01985, EC 1.14.99.-
   17alpha-hydroxyprogesterone + NADPH + O2 → 4-androstene-3,17-dione + acetate + H2O + NADP+  (cytosol)
   Genes: CYP17A1 or BCO2
   Evidence: PMID 7578007, 10049998, 10049998, 7578007

5. MAR01988, EC 1.14.99.10
   17alpha-hydroxyprogesterone + H+ + NADPH + O2 → 11-deoxycortisol + H2O + NADP+  (cytosol)
   Genes: CYP21A2
   Evidence: PMID 3487786, 3038528

6. MAR01987, EC 1.14.99.-
   17alpha-hydroxyprogesterone + NADPH + O2 → 4-androstene-3,17-dione + acetate + H2O + NADP+  (endoplasmic reticulum)
   Genes: CYP17A1 or BCO2
   Evidence: PMID 7578007, 10049998, 10049998, 7578007 Closed in the default model.

7. MAR01995, EC 1.14.15.4
   11-deoxycortisol + H+ + NADPH + O2 → cortisol + H2O + NADP+  (mitochondria)
   Genes: CYP11B1 or CYP11B2
   Evidence: PMID 2592361, 1741400, 9536209 Closed in the default model.

8. MAR02000, EC 1.14.15.4, 1.14.99.-
   cortisol + H+ + 2 NADPH + O2 → 11beta-hydroxyandrost-4-ene-3,17-dione + acetate + 2 H2O + 2 NADP+  (mitochondria)
   Genes: CYP17A1 or CYP11B1 or CYP11B2 or BCO2
   Evidence: PMID 10049998

9. MAR01996, EC 1.1.1.146
   cortisol + NADP+ → cortisone + H+ + NADPH  (cytosol)
   Genes: HSD11B1
   Evidence: PMID 1885595 Closed in the default model.

10. MAR01999, EC 1.14.15.4, 1.14.99.9
   cortisol + H+ + 2 NADPH + O2 → 11beta-hydroxyandrost-4-ene-3,17-dione + acetate + 2 H2O + 2 NADP+  (cytosol)
   Genes: CYP17A1 or CYP11B1 or CYP11B2 or BCO2
   Evidence: PMID 10049998

11. MAR02001, EC 1.14.15.4, 1.14.99.-
   cortisol + H+ + 2 NADPH + O2 → 11beta-hydroxyandrost-4-ene-3,17-dione + acetate + 2 H2O + 2 NADP+  (endoplasmic reticulum)
   Genes: CYP17A1 or CYP11B1 or CYP11B2 or BCO2
   Evidence: PMID 10049998 Closed in the default model.